AGORA2 Escherichia coli 95 0943: Vitamin B12 metabolism
Organism: Escherichia coli 95 0943
21 reactions and 16 genes.

- adenosyl-cobyric acid + 1-Aminopropan-2-ol <-> Adenosyl cobinamide + H2O in the cytosol. adenosylcobinamide amidohydrolase (EC 3.5.1.90), encoded by WP_001322278.1.
- Adenosyl cobinamide + ATP -> Adenosyl cobinamide phosphate + ADP + H+ in the cytosol. Adenosyl cobinamide kinase (EC 2.7.1.156), encoded by EC950943_RS0126840 or (WP_000951872.1 or EC950943_RS23860).
- Adenosyl cobinamide phosphate + GTP + H+ -> Adenosine-GDP-cobinamide + Diphosphate in the cytosol. Adenosyl cobinamide phosphate guanyltransferase (EC 2.7.1.156), encoded by 1005408.3.2765_35.peg.
- Adenosine-GDP-cobinamide + N1-(alpha-D-ribosyl)-5,6-dimethylbenzimidazole -> Adenosylcobalamin + GMP + H+ in the cytosol. Adenosylcobalamin 5-phosphate synthase (EC 3.1.3.73), encoded by 1005408.3.2764_37.peg.
- ATP + Cob(I)alamin + H+ <-> Adenosylcobalamin + triphosphate(5-) in the cytosol. cob(I)alamin adenosyltransferase (EC 2.5.1.17), no gene assigned.
- ATP + Cobinamide + H+ <-> Adenosyl cobinamide + triphosphate(5-) in the cytosol. Cobinamide adenyltransferase (EC 2.5.1.17), encoded by EC950943_RS20545 or EC950943_RS15770.
- Adenosyl cobinamide + GTP -> Adenosyl cobinamide phosphate + GDP + H+ in the cytosol. Adenosyl cobinamide kinase (GTP) (EC 2.7.1.156), encoded by EC950943_RS0126840 or (WP_000951872.1 or EC950943_RS23860).
- adenosyl-cobyric acid + 1-Aminopropan-2-ol + ATP -> Adenosyl cobinamide + ADP + H+ + phosphate in the cytosol. adenosylcobinamide-phosphate synthase (EC 6.3.1.10), encoded by 1005408.3.1612.peg.
- adenosyl-cobyric acid + D-1-Aminopropan-2-ol O-phosphate + ATP -> Adenosyl cobinamide phosphate + ADP + H+ + phosphate in the cytosol. adenosylcobinamide-phosphate synthase (EC 6.3.1.10), encoded by 1005408.3.1612.peg.
- S-Adenosyl-L-methionine + cobalt-precorrin 4 -> S-Adenosyl-L-homocysteine + cobalt-precorrin 5 + H+ in the cytosol. precorrin-4 C11-methyltransferase (EC 2.1.1.133), no gene assigned.
- S-Adenosyl-L-methionine + Precorrin 1 <-> S-Adenosyl-L-homocysteine + dihydrosirohydrochlorin in the cytosol. S adenosyl L methionine precorrin 1 C methyltransferase, encoded by EC950943_RS04935.
- S-Adenosyl-L-methionine + Uroporphyrinogen III <-> S-Adenosyl-L-homocysteine + H+ + Precorrin 1 in the cytosol. S adenosyl L methionine uroporphyrinogen III C methyltransferase, encoded by EC950943_RS04935.
- dihydrosirohydrochlorin + NAD+ -> H+ + NADH + sirohydrochlorin in the cytosol. sirohydrochlorin dehydrogenase (NAD) (EC 1.3.1.76, 2.1.1.107), encoded by 1005408.3.4291_1.peg or 1005408.3.4291_1.peg.
- Fe2+ + sirohydrochlorin -> 3 H+ + Siroheme in the cytosol. sirohydrochlorin ferrochelatase (EC 2.1.1.107, 1.3.1.76, 4.99.1.4), encoded by EC950943_RS04935.
- S-Adenosyl-L-methionine + cobalt-precorrin 5 + H2O -> Acetaldehyde + S-Adenosyl-L-homocysteine + cobalt-precorrin 6 + H+ in the cytosol. precorrin-5 C1-methyltransferase (EC 2.1.1.-), no gene assigned.
- 2 S-Adenosyl-L-methionine + Coproporphyrinogen III -> 2 CO2 + 2 5-Deoxyadenosine + 2 L-methionine + Protoporphyrinogen IX in the cytosol. Oxygen Independent coproporphyrinogen-III oxidase (EC 1.3.99.22), encoded by EC950943_RS02210.
- 3 Fumarate + Protoporphyrinogen IX -> Protoporphyrin + 3 Succinate in the cytosol. protoporphyrinogen oxidase (anaerobic) (EC 1.3.3.4), encoded by EC950943_RS02265.
- 2 Cob(II)yrinate a,c diamide + NADH -> 2 Cob(I)yrinate a,c diamide + H+ + NAD+ in the cytosol. cob(II)yrinic acid a,c-diamide reductase (EC 1.16.8.1), no gene assigned.
- ATP + Cob(I)yrinate a,c diamide + H+ -> Adenosyl cobyrinate diamide + triphosphate(5-) in the cytosol. cob(I)yrinic acid a,c-diamide adenosyltransferase (EC 2.5.1.17), encoded by 1005408.3.1930_31.peg or 1005408.3.927_31.peg.
- ATP + L-threonine -> ADP + H+ + L-Threonine O-3-phosphate in the cytosol. L threonine kinase (EC 2.7.1.177), no gene assigned.
- N1-(5-Phospho-alpha-D-ribosyl)-5,6-dimethylbenzimidazole + H2O -> phosphate + N1-(alpha-D-ribosyl)-5,6-dimethylbenzimidazole in the cytosol. alpha-ribazole 5-phosphate phosphatase (EC 3.1.3.-), encoded by EC950943_RS20935.

Genes: 1005408.3.2765_35.peg, WP_001322278.1, 1005408.3.1612.peg, EC950943_RS0126840, WP_000951872.1, EC950943_RS23860, 1005408.3.2764_37.peg, EC950943_RS20545, EC950943_RS15770, EC950943_RS02210, 1005408.3.1930_31.peg, 1005408.3.927_31.peg, EC950943_RS04935, EC950943_RS02265, EC950943_RS20935, 1005408.3.4291_1.peg